RA11 (SystemsBioinformatics/pub-data): TCA cycle VII (acetate-producers)
Organism: Pseudomonas putida KT2440
8 reactions and 15 genes.

1. malate:quinone oxidoreductase, EC 1.1.5.4
   ETR-Quinones + (S)-malate → ETR-Quinols + oxaloacetate  (system)
   Genes: PP_0751 or PP_1251 or PP_2925

2. citrate synthase;, EC 2.3.3.16, 2.3.3.1
   acetyl-CoA + oxaloacetate + H2O → citrate + CoA + H+  (system)
   Genes: PP_4194

3. aconitase;citrate hydro-lyase (cis-aconitate-forming);aconitate hydratase;citrate dehydratase;Cytoplasmic aconitate hydratase
   citrate ⇌ cis-aconitate + H2O  (system)
   Genes: PP_2112 or PP_2336 or PP_2339

4. aconitate hydratase;D-threo-isocitrate hydro-lyase (cis-aconitate-forming);aconitase
   cis-aconitate + H2O ⇌ D-threo-isocitrate  (system)
   Genes: PP_2112 or PP_2336 or PP_2339

5. isocitrate dehydrogenase;NADP-dependent isocitrate dehydrogenase;NADP+-dependent isocitrate dehydrogenase, EC 1.1.1.42
   NADP+ + D-threo-isocitrate ⇌ 2-oxoglutarate + CO2 + NADPH  (system)
   Genes: PP_4012

6. dihydrolipoamide dehydrogenase;2-ketoglutarate dehydrogenase;2-oxoglutarate dehydrogenase
   2-oxoglutarate + CoA + NAD+ → CO2 + NADH + succinyl-CoA  (system)
   Genes: PP_4187 or PP_4188 or PP_4189

7. succinyl-CoA:acetate CoA-transferase;acetyl:succinate CoA-transferase;succinyl-CoA:CoA transferase, EC 2.8.3.18
   acetate + succinyl-CoA ⇌ acetyl-CoA + succinate  (system)
   Genes: PP_0154

8. fumarase;fumarase B;fumarate hydratase;fumarase C;;fumarase A, EC 4.2.1.2
   (S)-malate ⇌ fumarate + H2O  (system)
   Genes: PP_0897 or PP_0944 or PP_1755